One subsystem of GCA_030296915.1 (dienerlab/2026_strain_course), a genome-scale metabolic model of an organism or community that the file does not name: 44 reactions and 15 genes.

reaction | equation | compartment | EC | gene rule | PMID
2-phospho-D-glycerate hydro-lyase (phosphoenolpyruvate-forming) | 2-Phospho-D-glycerate <-> H2O + Phosphoenolpyruvate | cytosol | 4.2.1.11 | AP028031_1_2322 or AP028031_1_936 | -
ATP:pyruvate 2-O-phosphotransferase | H+ + ADP + Phosphoenolpyruvate -> Pyruvate + ATP | cytosol | 2.7.1.40 | AP028031_1_1936 | -
ATP:pyruvate,water phosphotransferase | H2O + Pyruvate + ATP -> Phosphate + 3 H+ + AMP + Phosphoenolpyruvate | cytosol | 2.7.9.2 | - | -
GTP:pyruvate 2-O-phosphotransferase | H+ + Phosphoenolpyruvate + GDP -> Pyruvate + GTP | cytosol | 2.7.1.40 | AP028031_1_1936 | -
CTP:pyruvate 2-O-phosphotransferase | H+ + Phosphoenolpyruvate + CDP -> Pyruvate + CTP | cytosol | 2.7.1.40 | AP028031_1_1936 | -
CTP:D-fructose-6-phosphate 1-phosphotransferase | CTP + D-fructose-6-phosphate -> H+ + CDP + D-fructose-1,6-bisphosphate | cytosol | 2.7.1.11 | AP028031_1_251 or AP028031_1_97 | -
D-Fructose-1,6-bisphosphate 1-phosphohydrolase | H2O + D-fructose-1,6-bisphosphate -> Phosphate + D-fructose-6-phosphate | cytosol | 3.1.3.11 | AP028031_1_1957 | -
ATP:D-fructose-6-phosphate 1-phosphotransferase | ATP + D-fructose-6-phosphate -> H+ + ADP + D-fructose-1,6-bisphosphate | cytosol | 2.7.1.11 | AP028031_1_251 or AP028031_1_97 | -
D-fructose-1,6-bisphosphate D-glyceraldehyde-3-phosphate-lyase (glycerone-phosphate-forming) | D-fructose-1,6-bisphosphate <-> Glycerone-phosphate + Glyceraldehyde3-phosphate | cytosol | 4.1.2.13 | AP028031_1_2074 or AP028031_1_2445 or AP028031_1_324 | -
D-glyceraldehyde-3-phosphate aldose-ketose-isomerase | Glyceraldehyde3-phosphate <-> Glycerone-phosphate | cytosol | 5.3.1.1 | AP028031_1_921 | -
Sedoheptulose 1,7-bisphosphate D-glyceraldehyde-3-phosphate-lyase | Sedoheptulose 1,7-bisphosphate <-> Glycerone-phosphate + D-Erythrose4-phosphate | cytosol | 4.1.2.13 | AP028031_1_2074 or AP028031_1_2445 or AP028031_1_324 | -
D-Fructose 1-phosphate D-glyceraldehyde-3-phosphate-lyase | D-fructose-1-phosphate <-> Glycerone-phosphate + D-Glyceraldehyde | cytosol | 4.1.2.13 | AP028031_1_2074 or AP028031_1_2445 or AP028031_1_324 | -
beta-D-fructose-1,6-bisphosphate D-glyceraldehyde-3-phosphate-lyase (glycerone-phosphate-forming) | 1,6-di-O-phosphonato-beta-D-fructofuranose <-> Glycerone-phosphate + Glyceraldehyde3-phosphate | cytosol | 4.1.2.13 | AP028031_1_2074 or AP028031_1_2445 or AP028031_1_324 | -
D-Glyceraldehyde-3-phosphate:NAD+ oxidoreductase(phosphorylating) | Phosphate + NAD + Glyceraldehyde3-phosphate <-> H+ + NADH + 1,3-Bisphospho-D-glycerate | cytosol | 1.2.1.12 | AP028031_1_919 | -
ATP:3-phospho-D-glycerate 1-phosphotransferase | ATP + 3-Phosphoglycerate <-> ADP + 1,3-Bisphospho-D-glycerate | cytosol | 2.7.2.3 | AP028031_1_920 | -
3-phospho-D-glycerate 1,2-phosphomutase | H+ + 1,3-Bisphospho-D-glycerate -> DPG | cytosol | 5.4.2.11 | - | -
2,3-bisphospho-D-glycerate 2-phosphohydrolase | H2O + DPG -> Phosphate + 2 H+ + 3-Phosphoglycerate | cytosol | 5.4.2.11 | - | -
2-Phospho-D-glycerate 2,3-phosphomutase | 2-Phospho-D-glycerate <-> 3-Phosphoglycerate | cytosol | 5.4.2.12 | AP028031_1_2305 or AP028031_1_924 | -
UTP:D-fructose-6-phosphate 1-phosphotransferase | UTP + D-fructose-6-phosphate -> H+ + UDP + D-fructose-1,6-bisphosphate | cytosol | 2.7.1.11 | AP028031_1_251 or AP028031_1_97 | -
ITP:D-fructose-6-phosphate 1-phosphotransferase | ITP + D-fructose-6-phosphate -> H+ + IDP + D-fructose-1,6-bisphosphate | cytosol | 2.7.1.11 | AP028031_1_251 or AP028031_1_97 | -
ITP:pyruvate 2-O-phosphotransferase | H+ + Phosphoenolpyruvate + IDP -> Pyruvate + ITP | cytosol | 2.7.1.40 | AP028031_1_1936 | -
ITP:Sedoheptulose 7-phosphate 1-phosphotransferase | ITP + Sedoheptulose7-phosphate -> H+ + IDP + Sedoheptulose 1,7-bisphosphate | cytosol | 2.7.1.11 | AP028031_1_251 or AP028031_1_97 | -
ITP:D-Tagatose 6-phosphate 1-phosphotransferase | ITP + D-Tagatose 6-phosphate -> H+ + IDP + D-Tagatose 1,6-biphosphate | cytosol | 2.7.1.11 | AP028031_1_251 or AP028031_1_97 | -
ITP:D-fructose-6-phosphate 1-phosphotransferase | ITP + 6-O-phosphonato-beta-D-fructofuranose -> H+ + IDP + 1,6-di-O-phosphonato-beta-D-fructofuranose | cytosol | 2.7.1.11 | AP028031_1_251 or AP028031_1_97 | -
beta-D-Fructose 1,6-bisphosphate 1-phosphohydrolase | H2O + 1,6-di-O-phosphonato-beta-D-fructofuranose -> Phosphate + 6-O-phosphonato-beta-D-fructofuranose | cytosol | 3.1.3.11 | AP028031_1_1957 | -
CTP:D-fructose-6-phosphate 1-phosphotransferase | CTP + 6-O-phosphonato-beta-D-fructofuranose -> H+ + CDP + 1,6-di-O-phosphonato-beta-D-fructofuranose | cytosol | 2.7.1.11 | AP028031_1_251 or AP028031_1_97 | -
Fructose-bisphosphatase | H2O + 1,6-di-O-phosphonato-beta-D-fructofuranose -> Phosphate + D-fructose-6-phosphate | cytosol | 3.1.3.11 | AP028031_1_1957 | -
D-glucose-6-phosphate aldose-ketose-isomerase | D-glucose-6-phosphate <-> D-fructose-6-phosphate | cytosol | 5.3.1.9 | AP028031_1_245 | -
beta-D-Glucose 6-phosphate ketol-isomerase | beta-D-Glucose 6-phosphate <-> D-fructose-6-phosphate | cytosol | 5.3.1.9 | AP028031_1_245 | -
UTP:D-fructose-6-phosphate 1-phosphotransferase | UTP + 6-O-phosphonato-beta-D-fructofuranose -> H+ + UDP + 1,6-di-O-phosphonato-beta-D-fructofuranose | cytosol | 2.7.1.11 | AP028031_1_251 or AP028031_1_97 | -
alpha-D-Glucose 6-phosphate ketol-isomerase | 6-O-phosphonato-alpha-D-glucopyranose <-> 6-O-phosphonato-beta-D-fructofuranose | cytosol | 5.3.1.9 | AP028031_1_245 | -
ATP:D-fructose-6-phosphate 1-phosphotransferase | ATP + 6-O-phosphonato-beta-D-fructofuranose -> H+ + ADP + 1,6-di-O-phosphonato-beta-D-fructofuranose | cytosol | 2.7.1.11 | AP028031_1_251 or AP028031_1_97 | -
CTP:Sedoheptulose 7-phosphate 1-phosphotransferase | CTP + Sedoheptulose7-phosphate -> H+ + CDP + Sedoheptulose 1,7-bisphosphate | cytosol | 2.7.1.11 | AP028031_1_251 or AP028031_1_97 | -
CTP:D-Tagatose 6-phosphate 1-phosphotransferase | CTP + D-Tagatose 6-phosphate -> H+ + CDP + D-Tagatose 1,6-biphosphate | cytosol | 2.7.1.11 | AP028031_1_251 or AP028031_1_97 | -
UTP:pyruvate 2-O-phosphotransferase | H+ + UDP + Phosphoenolpyruvate -> Pyruvate + UTP | cytosol | 2.7.1.40 | AP028031_1_1936 | -
UTP:Sedoheptulose 7-phosphate 1-phosphotransferase | UTP + Sedoheptulose7-phosphate -> H+ + UDP + Sedoheptulose 1,7-bisphosphate | cytosol | 2.7.1.11 | AP028031_1_251 or AP028031_1_97 | -
UTP:D-Tagatose 6-phosphate 1-phosphotransferase | UTP + D-Tagatose 6-phosphate -> H+ + UDP + D-Tagatose 1,6-biphosphate | cytosol | 2.7.1.11 | AP028031_1_251 or AP028031_1_97 | -
dATP:pyruvate 2-O-phosphotransferase | H+ + Phosphoenolpyruvate + dADP -> Pyruvate + dATP | cytosol | 2.7.1.40 | AP028031_1_1936 | -
dGTP:pyruvate 2-O-phosphotransferase | H+ + Phosphoenolpyruvate + dGDP -> Pyruvate + dGTP | cytosol | 2.7.1.40 | AP028031_1_1936 | -
NTP:pyruvate O2-phosphotransferase | H+ + Phosphoenolpyruvate + NDP -> Pyruvate + NTP | cytosol | 2.7.1.40 | AP028031_1_1936 | -
ATP:Sedoheptulose 7-phosphate 1-phosphotransferase | ATP + Sedoheptulose7-phosphate -> H+ + ADP + Sedoheptulose 1,7-bisphosphate | cytosol | 2.7.1.11 | AP028031_1_251 or AP028031_1_97 | -
alpha-D-Glucose 6-phosphate ketol-isomerase | D-glucose-6-phosphate <-> beta-D-Glucose 6-phosphate | cytosol | 5.3.1.9 | AP028031_1_245 | -
ATP:D-tagatose-6-phosphate 1-phosphotransferase | ATP + D-Tagatose 6-phosphate -> H+ + ADP + D-Tagatose 1,6-biphosphate | cytosol | 2.7.1.11 | AP028031_1_251 or AP028031_1_97 | -
3-Phospho-D-erythronate hydro-lyase | 3-Phospho-D-erythronate <-> H2O + Phosphoenol-4-deoxy-3-tetrulosonate | cytosol | 4.2.1.11 | AP028031_1_2322 or AP028031_1_936 | -

Genes: AP028031_1_1936, AP028031_1_2322, AP028031_1_936, AP028031_1_251, AP028031_1_97, AP028031_1_1957, AP028031_1_245, AP028031_1_921, AP028031_1_919, AP028031_1_2074, AP028031_1_2445, AP028031_1_324, AP028031_1_920, AP028031_1_2305, AP028031_1_924

Subsystem: glycolysis I (from glucose 6-phosphate)